Benzoate degradation in Actinotignum schaalii
Subsystem of 59505.5 (emmamglass/ProbioticsAndWomensHealth), a genome-scale metabolic model of Actinotignum schaalii. It holds 4 reactions and 4 genes.
The model file names no subsystems; reactions are grouped by the subsystem or pathway that their identifiers have in BiGG, VMH, KEGG or MetaCyc, so a group may be only a fragment of its pathway.
Identifiers like pse:NH8B_3548 are KEGG genes, often of other species, which seem to stand in for this genome's matching genes.

reaction | equation | compartment | EC | gene rule | PMID
rxn03089_c: 2-Hydroxy-4-oxobutane-1,2,4-tricarboxylate 2,3-hydro-lyase | 4-Carboxy-4-hydroxy-2-oxoadipate <=> 4-Oxalomesaconate + H2O | cytosol | 4.2.1.83 | pse:NH8B_3548 or ror:RORB6_19045 | -
rxn03864_c: rxn03864 | 2-Hydroxycyclohexane-1-carboxyl-CoA + NAD => 2-Oxocyclohexane-1-carbonyl-CoA + NADH + H+ | cytosol | 1.1.1.- | asg:FB03_02880 | -
rxn02483_c: 4-Carboxymuconolactone carboxy-lyase | 4-Carboxymuconolactone + H+ => 3-oxoadipate-enol-lactone + CO2 | cytosol | 4.1.1.44 | asg:FB03_07415 | -
rxn00587_c: Catechol:oxygen 2,3-oxidoreductase(decyclizing) | Catechol + O2 => 2-Hydroxymuconic semialdehyde + H+ | cytosol | 1.13.11.2 | - | -